HeriocheirGB1 (maureencarey/paradigm): Phospholipid Biosynthesis
Organism: an organism or community that the file does not name
7 reactions and 5 genes.
The model file names no subsystems; reactions are grouped by the subsystem or pathway that their identifiers have in BiGG, VMH, KEGG or MetaCyc, so a group may be only a fragment of its pathway.

1. Phosphatidylinositol synthase  yeast specific (PINOS_SC)
   0.01 CDPdiacylglycerol yeast specific + Myo-Inositol => CMP + H+ + 0.01 Phosphatidyl 1D myo inositol yeast specific  (cytosol)
   Genes: HERIO_384-t39_1-p1
   MetaNetX MNXR102850

2. 1 phosphatidylinositol 3 kinase  yeast specific (PIN3K_SC)
   ATP + 0.01 Phosphatidyl 1D myo inositol yeast specific => ADP + H+ + 0.01 Phosphatidyl 1D myo 3 inositol yeast specific  (cytosol)
   Genes: HERIO_786-t39_1-p1
   MetaNetX MNXR102847

3. Phosphatidylinositol 3 phosphate 5 kinase  yeast specfic (PI3P5K_SC)
   ATP + 0.01 Phosphatidyl 1D myo 3 inositol yeast specific => ADP + H+ + 0.01 1 Phosphatidyl D myo inositol 3 5 bisphosphate yeast specific  (cytosol)
   Genes: HERIO_1982-t39_1-p1
   MetaNetX MNXR102710

4. 1 phosphatidylinositol 3 5 bisphosphate 5 phosphatase  yeast specific (PI35BP5P_SC)
   H2O + 0.01 1 Phosphatidyl D myo inositol 3 5 bisphosphate yeast specific => Phosphate + 0.01 Phosphatidyl 1D myo 3 inositol yeast specific  (cytosol)
   Genes: HERIO_1400-t39_1-p1
   MetaNetX MNXR102701

5. Phosphatidylinositol 4 kinase  yeast specific (PIN4K_SC)
   ATP + 0.01 Phosphatidyl 1D myo inositol yeast specific => ADP + H+ + 0.01 Phosphatidyl 1D myo 4 inositol yeast specific  (cytosol)
   Genes: HERIO_1029-t39_1-p1
   MetaNetX MNXR102848

6. Phosphatidylinositol 4 phosphate 5 kinase  yeast specfic (PI4P5K_SC)
   ATP + 0.01 Phosphatidyl 1D myo 4 inositol yeast specific => ADP + H+ + 0.01 1 Phosphatidyl D myo inositol 4 5 bisphosphate yeast specific  (cytosol)
   Genes: HERIO_1982-t39_1-p1
   MetaNetX MNXR102788

7. 1 phosphatidylinositol 4 5 bisphosphate 5 phosphatase  yeast specific (PI45BP5P_SC)
   H2O + 0.01 1 Phosphatidyl D myo inositol 4 5 bisphosphate yeast specific => Phosphate + 0.01 Phosphatidyl 1D myo 4 inositol yeast specific  (cytosol)
   Genes: HERIO_1400-t39_1-p1
   MetaNetX MNXR102712